Inositol phosphate metabolism in Homo sapiens
Subsystem of Generic genome-scale metabolic model of Homo sapiens (QuantitativeBiology/ai-hackathon-humangem), a genome-scale metabolic model of Homo sapiens. It holds 93 reactions and 99 genes.

1. Phosphatidylinositol 4-Phosphate 3-Kinase, Endoplasmic Reticulum, EC 2.7.1.68
   1-phosphatidyl-1D-myo-inositol-4-phosphate + ATP -> 1-phosphatidyl-1D-myo-inositol-3,4-bisphosphate + ADP + H+  (endoplasmic reticulum)
   Genes: PIK3C2B
   Evidence: PMID 9830063

2. 5-Diphosphoinositol pentakisphosphate diphosphohydrolase, EC 2.7.4.21
   5-pp-inspP5 + H2O -> H+ + myo-inositol-hexakisphosphate + Pi  (nucleus)
   Genes: IP6K2 or PPIP5K2 or IP6K3 or PPIP5K1 or IP6K1

3. ATP:1D-myo-inositol-1,3,4,6-tetrakisphosphate 5-phosphotransferase, EC 2.7.1.151
   1D-myo-inositol-1,3,4,6-tetrakisphosphate + ATP -> 1D-myo-inositol-1,3,4,5,6-pentakisphosphate + ADP + H+  (nucleus)
   Genes: IPMK

4. inositol-hexakisphosphate 5-kinase, EC 2.7.4.21
   1D-myo-inositol-bisdiphosphate-tetrakisphosphate + 2 H2O -> 1D-myo-inositol-1,3,4,5,6-pentakisphosphate + H+ + Pi + PPi  (nucleus)
   Genes: IP6K2 or PPIP5K2 or IP6K3 or PPIP5K1 or IP6K1

5. phosphoinositide phospholipase C (PI pool), EC 3.1.4.11
   H2O + PI pool -> 1,2-diacylglycerol-LD-PI pool + H+ + inositol-1-phosphate  (cytosol)
   Genes: PLCB4 or PLCH1 or PLCD4 or PLCG1 or PLCB2 or PLCE1 or PLCZ1 or PLCH2 or PLCB3 or PLCD3 or PLCB1 or PLCD1 or PLCG2 or PLCXD2
   Evidence: PMID 11509606, 7356635

6. inositol-3-phosphate synthase (inositol-1-phosphate), EC 5.5.1.4
   inositol-1-phosphate -> glucose-6-phosphate  (cytosol)
   Genes: ISYNA1
   Evidence: PMID 12941308

7. 1D-myo-inositol-3-phosphate lyase (isomerizing), EC 5.5.1.4
   glucose-6-phosphate -> 1D-myo-inositol-3-phosphate  (cytosol)
   Genes: ISYNA1

8. 1D-myo-inositol 3-phosphate phosphohydrolase, EC 3.1.3.25
   1D-myo-inositol-3-phosphate + H2O -> inositol + Pi  (cytosol)
   Genes: IMPA1 or IMPA2

9. myo-Inositol:oxygen oxidoreductase, EC 1.13.99.1
   inositol + O2 -> glucuronate + H+ + H2O  (cytosol)
   Genes: MIOX
   Evidence: PMID 15504367, 2226462, 6822903

10. 1D-myo-inositol 1-phosphate phosphohydrolase, EC 3.1.3.25
   H2O + inositol-1-phosphate -> inositol + Pi  (cytosol)
   Genes: IMPA1 or IMPA2
   Evidence: PMID 1319157, 2829849, 2906139, 2999094

11. ATP:1-phosphatidyl-1D-myo-inositol 3-phosphotransferase, EC 2.7.1.137
   ATP + PI pool -> 1-phosphatidyl-1D-myo-inositol-3-phosphate + ADP + H+  (cytosol)
   Genes: PIK3C3

12. 1-Phosphatidyl-1D-myo-inositol 3-phosphate 3-phosphohydrolase, EC 3.1.3.64
   1-phosphatidyl-1D-myo-inositol-3-phosphate + H2O -> PI pool + Pi  (cytosol)
   Genes: MTMR12 or MTM1
   Evidence: PMID 7556092

13. ATP:1-Phosphatidyl-1D-myo-inositol 4-phosphotransferase, EC 2.7.1.67
   ATP + PI pool -> 1-phosphatidyl-1D-myo-inositol-4-phosphate + ADP + H+  (cytosol)
   Genes: PI4K2B or PI4KB or PI4K2A or PI4KA
   Evidence: PMID 7556092

14. ATP:1-Phosphatidyl-1D-myo-inositol 4-phosphotransferase, EC 3.1.3.-
   1-phosphatidyl-1D-myo-inositol-4-phosphate + H2O -> PI pool + Pi  (cytosol)
   Genes: MTMR1 or MTMR2 or MTMR8 or TNS2 or NT5DC3 or FIG4 or CTDSPL2 or PTPRQ or MTMR6 or INPPL1 or PMPCA or INPP5F or SACM1L
   Evidence: PMID 7556092

15. 1-phosphatidylinositol-4-phosphate 5-kinase (PI pool), EC 2.7.1.68
   ATP + PI pool -> 1-phosphatidyl-1D-myo-inositol-5-phosphate + ADP + H+  (cytosol)
   Genes: PIP5K1B or PIP5K1A or PIP5KL1 or PIP5K1C
   Evidence: PMID 9211928, 10231032, 11493657, 10358929

16. ATP:1-phosphatidyl-1D-myo-inositol-5-phosphate 4-phosphotransferase, EC 2.7.1.149
   1-phosphatidyl-1D-myo-inositol-5-phosphate + ATP -> ADP + H+ + phosphatidylinositol-4,5-bisphosphate  (cytosol)
   Genes: PIP4K2A or PIP4K2C or PIP4K2B
   Evidence: PMID 9356448, 7567999, 11756679, 9295334, 7567999, 11756679, 9356448, 7556092

17. Phosphatidyl-myo-inositol-4,5-bisphosphate 4-phosphohydrolase, EC 3.1.3.36
   H2O + phosphatidylinositol-4,5-bisphosphate -> 1-phosphatidyl-1D-myo-inositol-4-phosphate + Pi  (cytosol)
   Genes: SYNJ2 or OCRL or INPP5E or SYNJ1 or INPP5B

18. ATP:1-phosphatidyl-1D-myo-inositol-4-phosphate 3-phosphotransferase, EC 2.7.1.154
   1-phosphatidyl-1D-myo-inositol-4-phosphate + ATP -> 1-phosphatidyl-1D-myo-inositol-3,4-bisphosphate + ADP + H+  (cytosol)
   Genes: (PIK3C2A and PIK3C2B) or PIK3C2G or PIK3R5

19. 1-phosphatidyl-1D-myo-inositol-3,4-bisphosphate 4-phosphohydrolase, EC 3.1.3.66
   1-phosphatidyl-1D-myo-inositol-3,4-bisphosphate + H2O -> 1-phosphatidyl-1D-myo-inositol-3-phosphate + Pi  (cytosol)
   Genes: INPP4A or INPP4B

20. ATP:1-phosphatidyl-1D-myo-inositol-3-phosphate 5-phosphotransferase, EC 2.7.1.150
   1-phosphatidyl-1D-myo-inositol-3-phosphate + ATP -> 1-phosphatidyl-myo-inositol-3,5-bisphosphate + ADP + H+  (cytosol)
   Genes: PIKFYVE
   Evidence: PMID 9211928, 10231032, 11493657, 10358929

21. 1-phosphatidyl-myo-inositol-3,5-bisphosphate hydrolysis, EC 3.1.3.-
   1-phosphatidyl-myo-inositol-3,5-bisphosphate + H2O -> 1-phosphatidyl-1D-myo-inositol-3-phosphate + Pi  (cytosol)
   Genes: MTMR7 or MTMR1 or MTMR2 or MTMR8 or TNS2 or NT5DC3 or FIG4 or SGPP1 or CTDSPL2 or PTPRQ or MTMR6 or DUSP11 or MTMR14 or INPPL1 or PMPCA or INPP5F or ASB12 or PLPP6 or SACM1L or MDP1

22. 1-phosphatidylinositol-4-phosphate 5-kinase, EC 2.7.1.68
   1-phosphatidyl-1D-myo-inositol-3-phosphate + ATP -> 1-phosphatidyl-1D-myo-inositol-3,4-bisphosphate + ADP + H+  (cytosol)
   Genes: PIP5K1B or PIP5K1A or PIP5KL1 or PIP5K1C

23. 1-Phosphatidyl-1D-myo-inositol 3,4-bisphosphate 3-phosphohydrolase, EC 3.1.3.67
   1-phosphatidyl-1D-myo-inositol-3,4-bisphosphate + H2O -> 1-phosphatidyl-1D-myo-inositol-4-phosphate + Pi  (cytosol)
   Genes: TPTE2 or PTEN

24. ATP:1-phosphatidyl-1D-myo-inositol-4-phosphate 5-phosphotransferase, EC 2.7.1.68
   1-phosphatidyl-1D-myo-inositol-4-phosphate + ATP -> ADP + H+ + phosphatidylinositol-4,5-bisphosphate  (cytosol)
   Genes: PIP5K1B or PIP5K1A or PIP5KL1 or PIP5K1C

25. 1-phosphatidyl-1D-myo-inositol-4,5-bisphosphate 4-phosphohydrolase, EC 3.1.3.78
   H2O + phosphatidylinositol-4,5-bisphosphate -> 1-phosphatidyl-1D-myo-inositol-5-phosphate + Pi  (cytosol)
   Genes: PIP4P2 or PIP4P1

26. phosphatidylinositol-3,4,5-trisphosphate 3-phosphatase, EC 3.1.3.67
   1-phosphatidyl-1D-myo-inositol-5-phosphate + H2O -> PI pool + Pi  (cytosol)
   Genes: TPTE2 or PTEN
   Evidence: PMID 7556092, 9367831

27. phosphatidylinositol 3-kinase (1-phosphatidyl-1D-myo-inositol-5-phosphate), EC 2.7.1.137
   1-phosphatidyl-1D-myo-inositol-5-phosphate + ATP -> 1-phosphatidyl-myo-inositol-3,5-bisphosphate + ADP + H+  (cytosol)
   Genes: PIK3C3
   Evidence: PMID 9211928, 9043658, 11493657, 10358929

28. phosphatidylinositol 3-kinase (1-phosphatidyl-1D-myo-inositol-5-phosphate), EC 2.7.1.137
   1-phosphatidyl-1D-myo-inositol-5-phosphate + ATP -> ADP + H+ + phosphatidylinositol-3,5-bisphosphate  (cytosol)
   Genes: PIK3C3

29. phosphatidylinositol-3,5-bisphosphate hydrolysis, EC 3.1.3.-
   H2O + phosphatidylinositol-3,5-bisphosphate -> 1-phosphatidyl-1D-myo-inositol-5-phosphate + Pi  (cytosol)
   Genes: MTMR7 or PHPT1 or MTMR1 or MTMR2 or MTMR8 or TNS2 or NT5DC3 or FIG4 or NT5C or CTDSPL2 or PTPRQ or MTMR6 or MTMR14 or INPPL1 or PMPCA or INPP5F or NT5M or PLPP6 or SACM1L or MDP1
   Evidence: PMID 7556092

30. 1-phosphatidylinositol-4-phosphate 5-kinase, EC 2.7.1.68
   ATP + phosphatidylinositol-3,5-bisphosphate -> ADP + H+ + phosphatidylinositol-3,4,5-trisphosphate  (cytosol)
   Genes: PIP5K1A or PIP5KL1 or PIP5K1C
   Evidence: PMID 9211928, 10231032, 11493657, 10358929

31. Phosphatidylinositol-3,4,5-trisphosphate 3-phosphohydrolase, EC 3.1.3.67
   H2O + phosphatidylinositol-3,4,5-trisphosphate -> phosphatidylinositol-4,5-bisphosphate + Pi  (cytosol)
   Genes: TPTE2 or PTEN

32. ATP:1-phosphatidyl-1D-myo-inositol-4,5-bisphosphate 3-phosphotransferase, EC 2.7.1.153
   ATP + phosphatidylinositol-4,5-bisphosphate -> ADP + H+ + phosphatidylinositol-3,4,5-trisphosphate  (cytosol)
   Genes: (PIK3CA and PIK3R1) or PIK3CB or PIK3R2 or PIK3CG or PIK3R3 or PIK3R5 or PIK3CD

33. 1-phosphatidyl-1D-myo-inositol-3,4,5-trisphosphate 5-phosphohydrolase, EC 3.1.3.-
   H2O + phosphatidylinositol-3,4,5-trisphosphate -> 1-phosphatidyl-1D-myo-inositol-3,4-bisphosphate + Pi  (cytosol)
   Genes: MTMR7 or MTMR2 or MTMR8 or TNS2 or NT5DC3 or FIG4 or CTDSPL2 or PTPRQ or MTMR6 or INPPL1 or INPP5F or ASB12 or PLPP6 or SACM1L or MDP1
   Evidence: PMID 7556092

34. 1-phosphatidylinositol-4-phosphate 5-kinase, EC 2.7.1.68
   1-phosphatidyl-1D-myo-inositol-3,4-bisphosphate + ATP -> ADP + H+ + phosphatidylinositol-3,4,5-trisphosphate  (cytosol)
   Genes: PIP5K1B or PIP5K1A or PIP5KL1 or PIP5K1C
   Evidence: PMID 9211928, 10231032, 11493657, 10358929

35. phosphatidylinositol-3,4,5-trisphosphate 3-phosphatase, EC 3.1.3.67
   H2O + phosphatidylinositol-3,4,5-trisphosphate -> phosphatidylinositol-3,5-bisphosphate + Pi  (cytosol)
   Genes: TPTE2 or PTEN
   Evidence: PMID 7556092

36. 1-Phosphatidyl-1D-myo-inositol-4,5-bisphosphate inositoltrisphosphohydrolase, EC 3.1.4.11
   H2O + phosphatidylinositol-4,5-bisphosphate -> 1,2-diacylglycerol-LD-PI pool + D-myo-inositol-1,4,5-trisphosphate + H+  (cytosol)
   Genes: PLCB4 or PLCH1 or PLCD4 or PLCG1 or PLCB2 or PLCE1 or PLCZ1 or PLCH2 or PLCB3 or PLCD3 or PLCB1 or PLCD1 or PLCG2 or PLCXD2

37. D-myo-Inositol-1,4,5-trisphosphate 5-phosphohydrolase, EC 3.1.3.56
   D-myo-inositol-1,4,5-trisphosphate + H2O -> 1D-myo-inositol-1,4-bisphosphate + Pi  (cytosol)
   Genes: INPP5A or INPP5K or INPP5J

38. D-myo-Inositol-1,4-bisphosphate 1-phosphohydrolase, EC 3.1.3.57
   1D-myo-inositol-1,4-bisphosphate + H2O -> 1D-myo-inositol-4-phosphate + Pi  (cytosol)
   Genes: INPP1

39. 1D-myo-inositol 4-phosphate phosphohydrolase, EC 3.1.3.25
   1D-myo-inositol-4-phosphate + H2O -> inositol + Pi  (cytosol)
   Genes: IMPA1 or IMPA2

40. 1D-myo-inositol-1,4-bisphosphate hydrolysis
   1D-myo-inositol-1,4-bisphosphate + H2O -> inositol-1-phosphate + Pi  (cytosol)

41. ATP:1D-myo-inositol-1,4,5-trisphosphate 3-phosphotransferase, EC 2.7.1.127
   ATP + D-myo-inositol-1,4,5-trisphosphate -> 1D-myo-inositol-1,3,4,5-tetrakisphosphate + ADP + H+  (cytosol)
   Genes: ITPKC or ITPKA or ITPKB

42. D-myo-Inositol 1,3,4,5-tetrakisphosphate 3-phosphohydrolase, EC 3.1.3.62
   1D-myo-inositol-1,3,4,5-tetrakisphosphate + H2O -> D-myo-inositol-1,4,5-trisphosphate + Pi  (cytosol)
   Genes: MINPP1

43. ATP:1D-myo-inositol-1,4,5-trisphosphate 6-phosphotransferase, EC 2.7.1.151
   ATP + D-myo-inositol-1,4,5-trisphosphate -> 1D-myo-inositol-1,4,5,6-tetrakisphosphate + ADP + H+  (cytosol)
   Genes: IPMK

44. ATP:1D-myo-inositol-1,4,5,6-tetrakisphosphate 3-phosphotransferase, EC 2.7.1.151
   1D-myo-inositol-1,4,5,6-tetrakisphosphate + ATP -> 1D-myo-inositol-1,3,4,5,6-pentakisphosphate + ADP + H+  (cytosol)
   Genes: IPMK

45. ATP:1D-myo-inositol-3,4,5,6-tetrakisphosphate 1-phosphotransferase, EC 2.7.1.134
   1D-myo-inositol-1,3,4,5,6-pentakisphosphate + ADP + H+ <-> 1D-myo-inositol-3,4,5,6-tetrakisphosphate + ATP  (cytosol)
   Genes: ITPK1

46. ATP:1D-myo-inositol 1,3,4,5,6-pentakisphosphate 2-phosphotransferase, EC 2.7.1.158
   1D-myo-inositol-1,3,4,5,6-pentakisphosphate + ATP -> ADP + H+ + myo-inositol-hexakisphosphate  (cytosol)
   Genes: IPPK

47. ATP:1D-myo-inositol-hexakisphosphate 5-phosphotransferase, EC 2.7.4.21
   ATP + myo-inositol-hexakisphosphate -> 5-pp-inspP5 + ADP  (cytosol)
   Genes: IP6K2 or PPIP5K2 or IP6K3 or PPIP5K1 or IP6K1

48. 5-Diphosphoinositol pentakisphosphate diphosphohydrolase, EC 3.6.1.52
   5-pp-inspP5 + H2O -> H+ + myo-inositol-hexakisphosphate + Pi  (cytosol)
   Genes: NUDT10 or NUDT4 or NUDT11 or NUDT3

49. ATP:1D-myo-inositol-5-diphosphate-pentakisphosphate phosphotransferase, EC 2.7.4.24
   5-pp-inspP5 + ATP -> 1D-myo-inositol-bisdiphosphate-tetrakisphosphate + ADP  (cytosol)
   Genes: PPIP5K2 or PPIP5K1

50. inositol-hexakisphosphate 5-kinase, EC 2.7.4.21
   1D-myo-inositol-bisdiphosphate-tetrakisphosphate + 2 H2O -> 1D-myo-inositol-1,3,4,5,6-pentakisphosphate + H+ + Pi + PPi  (cytosol)
   Genes: IP6K2 or PPIP5K2 or IP6K3 or PPIP5K1 or IP6K1

51. inositol polyphosphate multikinase (1D-myo-inositol-1,3,4,5,6-pentakisphosphate), EC 2.7.1.-
   1D-myo-inositol-1,3,4,5,6-pentakisphosphate + H2O -> 1D-myo-inositol-1,4,5,6-tetrakisphosphate + Pi  (cytosol)
   Genes: IPMK

52. 1D-myo-inositol-1,4,5,6-tetrakisphosphate hydrolysis
   1D-myo-inositol-1,4,5,6-tetrakisphosphate + H2O -> D-myo-inositol-1,4,5-trisphosphate + Pi  (cytosol)

53. D-myo-Inositol 1,3,4,5-tetrakisphosphate 5-phosphohydrolase, EC 3.1.3.56, 3.1.3.86
   1D-myo-inositol-1,3,4,5-tetrakisphosphate + H2O -> 1D-myo-inositol-1,3,4-trisphosphate + Pi  (cytosol)
   Genes: INPP5A or INPP5K or INPP5D or INPP5J

54. ATP:1D-myo-inositol-1,3,4-trisphosphate 5-phosphotransferase, EC 2.7.1.159
   1D-myo-inositol-1,3,4-trisphosphate + ATP -> 1D-myo-inositol-1,3,4,5-tetrakisphosphate + ADP + H+  (cytosol)
   Genes: ITPK1

55. ATP:1D-myo-inositol-1,3,4-trisphosphate 6-phosphotransferase, EC 2.7.1.159
   1D-myo-inositol-1,3,4-trisphosphate + ATP -> 1D-myo-inositol-1,3,4,6-tetrakisphosphate + ADP + H+  (cytosol)
   Genes: ITPK1

56. ATP:1D-myo-inositol-1,3,4,6-tetrakisphosphate 5-phosphotransferase, EC 2.7.1.140
   1D-myo-inositol-1,3,4,6-tetrakisphosphate + ATP -> 1D-myo-inositol-1,3,4,5,6-pentakisphosphate + ADP + H+  (cytosol)
   Genes: IPMK

57. D-myo-Inositol 1,3,4-trisphosphate 1-phosphohydrolase, EC 3.1.3.57
   1D-myo-inositol-1,3,4-trisphosphate + H2O -> 1D-myo-inositol-3,4-bisphosphate + Pi  (cytosol)
   Genes: INPP1

58. D-myo-Inositol-3,4-bisphosphate 4-phosphohydrolase, EC 3.1.3.66
   1D-myo-inositol-3,4-bisphosphate + H2O -> 1D-myo-inositol-3-phosphate + Pi  (cytosol)
   Genes: INPP4A or INPP4B

59. 1D-myo-inositol-1,3,4-trisphosphate hydrolysis
   1D-myo-inositol-1,3,4-trisphosphate + H2O -> inositol-1,3-bisphosphate + Pi  (cytosol)

60. D-myo-Inositol-1,3-bisphosphate 3-phosphohydrolase, EC 3.1.3.64
   H2O + inositol-1,3-bisphosphate -> inositol-1-phosphate + Pi  (cytosol)
   Genes: MTM1

61. phosphoinositide phospholipase C (1-phosphatidyl-1D-myo-inositol-4-phosphate), EC 3.1.4.11
   1-phosphatidyl-1D-myo-inositol-4-phosphate + H2O -> 1,2-diacylglycerol-LD-PI pool + 1D-myo-inositol-1,4-bisphosphate + H+  (cytosol)
   Genes: PLCB4 or PLCH1 or PLCD4 or PLCG1 or PLCB2 or PLCE1 or PLCZ1 or PLCH2 or PLCB3 or PLCD3 or PLCB1 or PLCD1 or PLCG2 or PLCXD2

62. 1-phosphatidylinositol-4-phosphate 5-kinase, EC 2.7.1.68
   1-phosphatidyl-1D-myo-inositol-3-phosphate + ATP -> ADP + H+ + phosphatidylinositol-3,5-bisphosphate  (cytosol)
   Genes: PIP5K1B or PIP5K1A or PIP5KL1 or PIP5K1C

63. 1-phosphatidylinositol-4-phosphate 5-kinase (PI pool), EC 2.7.1.68
   ATP + PI pool -> 1-phosphatidyl-1D-myo-inositol-5-phosphate + ADP + H+  (Golgi apparatus)
   Genes: PIP5K1B or PIP5K1A or PIP5KL1 or PIP5K1C
   Evidence: PMID 9211928, 10231032, 11493657, 10358929

64. phosphatidylinositol-3,4,5-trisphosphate 3-phosphatase, EC 3.1.3.67
   1-phosphatidyl-1D-myo-inositol-5-phosphate + H2O -> PI pool + Pi  (Golgi apparatus)
   Genes: TPTE2 or PTEN
   Evidence: PMID 7556092, 9367831

65. phosphatidylinositol 3-kinase (1-phosphatidyl-1D-myo-inositol-5-phosphate), EC 2.7.1.137
   1-phosphatidyl-1D-myo-inositol-5-phosphate + ATP -> 1-phosphatidyl-myo-inositol-3,5-bisphosphate + ADP + H+  (Golgi apparatus)
   Genes: PIK3C3
   Evidence: PMID 9211928, 9043658, 11493657, 10358929

66. 1-phosphatidylinositol-4-phosphate 5-kinase (PI pool), EC 2.7.1.68
   ATP + PI pool -> 1-phosphatidyl-1D-myo-inositol-5-phosphate + ADP + H+  (endoplasmic reticulum)
   Genes: PIP5K1B or PIP5K1A or PIP5KL1 or PIP5K1C
   Evidence: PMID 9211928, 10231032, 11493657, 10358929

67. phosphatidylinositol-3,4,5-trisphosphate 3-phosphatase, EC 3.1.3.67
   1-phosphatidyl-1D-myo-inositol-5-phosphate + H2O -> PI pool + Pi  (endoplasmic reticulum)
   Genes: TPTE2 or PTEN
   Evidence: PMID 7556092, 9367831

68. ATP:1-phosphatidyl-1D-myo-inositol 3-phosphotransferase, EC 2.7.1.154
   ATP + PI pool -> 1-phosphatidyl-1D-myo-inositol-3-phosphate + ADP + H+  (endoplasmic reticulum)
   Genes: (PIK3C2A and PIK3C2B) or PIK3C2G

69. phosphatidylinositol 3-kinase (1-phosphatidyl-1D-myo-inositol-5-phosphate), EC 2.7.1.137
   1-phosphatidyl-1D-myo-inositol-5-phosphate + ATP -> 1-phosphatidyl-myo-inositol-3,5-bisphosphate + ADP + H+  (endoplasmic reticulum)
   Genes: PIK3C3
   Evidence: PMID 9211928, 9043658, 11493657, 10358929

70. phosphatidylinositol-4-phosphate 3-kinase, EC 2.7.1.154
   1-phosphatidyl-1D-myo-inositol-5-phosphate + ATP -> ADP + H+ + phosphatidylinositol-3,5-bisphosphate  (endoplasmic reticulum)
   Genes: (PIK3C2A and PIK3C2B) or PIK3C2G

71. inositol polyphosphate multikinase (1D-myo-inositol-1,3,4,5-tetrakisphosphate), EC 2.7.1.151
   1D-myo-inositol-1,3,4,5-tetrakisphosphate + ATP -> 1D-myo-inositol-1,3,4,5,6-pentakisphosphate + ADP + H+  (nucleus)
   Genes: IPMK

72. ATP:1D-myo-inositol-1,4,5,6-tetrakisphosphate 3-phosphotransferase, EC 2.7.1.151
   1D-myo-inositol-1,4,5,6-tetrakisphosphate + ATP -> 1D-myo-inositol-1,3,4,5,6-pentakisphosphate + ADP + H+  (nucleus)
   Genes: IPMK

73. ATP:1D-myo-inositol-1,4,5-trisphosphate 6-phosphotransferase, EC 2.7.1.151
   ATP + D-myo-inositol-1,4,5-trisphosphate -> 1D-myo-inositol-1,4,5,6-tetrakisphosphate + ADP + H+  (nucleus)
   Genes: IPMK

74. ATP:1D-myo-inositol-1,4,5-trisphosphate 3-phosphotransferase, EC 2.7.1.151
   ATP + D-myo-inositol-1,4,5-trisphosphate -> 1D-myo-inositol-1,3,4,5-tetrakisphosphate + ADP + H+  (nucleus)
   Genes: IPMK

75. Phosphatidylinositol-3,4,5-trisphosphate 3-phosphohydrolase, EC 3.1.3.67
   H2O + phosphatidylinositol-3,4,5-trisphosphate -> phosphatidylinositol-4,5-bisphosphate + Pi  (nucleus)
   Genes: PTEN

76. ATP:1-phosphatidyl-1D-myo-inositol-4,5-bisphosphate 3-phosphotransferase, EC 2.7.1.153
   ATP + phosphatidylinositol-4,5-bisphosphate -> ADP + H+ + phosphatidylinositol-3,4,5-trisphosphate  (nucleus)
   Genes: PIK3CB or PIK3CG or PIK3CA or PIK3CD

77. 1-phosphatidyl-1D-myo-inositol-3,4,5-trisphosphate 5-phosphohydrolase, EC 3.1.3.36, 3.1.3.86
   H2O + phosphatidylinositol-3,4,5-trisphosphate -> 1-phosphatidyl-1D-myo-inositol-3,4-bisphosphate + Pi  (nucleus)
   Genes: INPPL1 or INPP5D

78. 1-Phosphatidyl-1D-myo-inositol 3,4-bisphosphate 3-phosphohydrolase, EC 3.1.3.64
   1-phosphatidyl-1D-myo-inositol-3,4-bisphosphate + H2O -> 1-phosphatidyl-1D-myo-inositol-4-phosphate + Pi  (nucleus)
   Genes: MTM1

79. ATP:1-phosphatidyl-1D-myo-inositol-4-phosphate 3-phosphotransferase, EC 2.7.1.154
   1-phosphatidyl-1D-myo-inositol-4-phosphate + ATP -> 1-phosphatidyl-1D-myo-inositol-3,4-bisphosphate + ADP + H+  (nucleus)
   Genes: (PIK3C2A and PIK3C2B) or PIK3C2G

80. 1-phosphatidyl-1D-myo-inositol-3,4-bisphosphate 4-phosphohydrolase, EC 3.1.3.66
   1-phosphatidyl-1D-myo-inositol-3,4-bisphosphate + H2O -> 1-phosphatidyl-1D-myo-inositol-3-phosphate + Pi  (nucleus)
   Genes: INPP4A or INPP4B

81. 1-Phosphatidyl-1D-myo-inositol 3-phosphate 3-phosphohydrolase, EC 3.1.3.64, 3.1.3.67
   1-phosphatidyl-1D-myo-inositol-3-phosphate + H2O -> PI pool + Pi  (nucleus)
   Genes: MTM1

82. ATP:1-phosphatidyl-1D-myo-inositol 3-phosphotransferase, EC 2.7.1.137
   ATP + PI pool -> 1-phosphatidyl-1D-myo-inositol-3-phosphate + ADP + H+  (nucleus)
   Genes: PIK3C3

83. 1-phosphatidyl-1D-myo-inositol-3-phosphate phosphorylation, EC 2.7.1.68
   1-phosphatidyl-1D-myo-inositol-3-phosphate + ATP -> 1-phosphatidyl-1D-myo-inositol-3,4-bisphosphate + ADP + H+  (nucleus)
   Genes: PIP5K1B or PIP5K1A or PIP5KL1 or PIP5K1C

84. 1-phosphatidyl-1D-myo-inositol-3,4-bisphosphate phosphorylation, EC 2.7.1.68
   1-phosphatidyl-1D-myo-inositol-3,4-bisphosphate + ATP -> ADP + H+ + phosphatidylinositol-3,4,5-trisphosphate  (nucleus)
   Genes: PIP5K1B or PIP5K1A or PIP5KL1

85. ATP:1-Phosphatidyl-1D-myo-inositol 4-phosphotransferase, EC 2.7.1.67
   ATP + PI pool -> 1-phosphatidyl-1D-myo-inositol-4-phosphate + ADP + H+  (nucleus)
   Genes: PI4K2B or PI4KB or PI4K2A or PI4KA

86. ATP:1-Phosphatidyl-1D-myo-inositol 4-phosphotransferase
   1-phosphatidyl-1D-myo-inositol-4-phosphate + H2O -> PI pool + Pi  (nucleus)

87. PI pool phosphorylation, EC 2.7.1.68
   ATP + PI pool -> 1-phosphatidyl-1D-myo-inositol-5-phosphate + ADP + H+  (nucleus)
   Genes: PIP5K1B or PIP5K1A or PIP5KL1 or PIP5K1C

88. ATP:1-phosphatidyl-1D-myo-inositol-5-phosphate 4-phosphotransferase, EC 2.7.1.149
   1-phosphatidyl-1D-myo-inositol-5-phosphate + ATP -> ADP + H+ + phosphatidylinositol-4,5-bisphosphate  (nucleus)
   Genes: PIP4K2A or PIP4K2C or PIP4K2B

89. Phosphatidyl-myo-inositol-4,5-bisphosphate 4-phosphohydrolase, EC 3.1.3.36
   H2O + phosphatidylinositol-4,5-bisphosphate -> 1-phosphatidyl-1D-myo-inositol-4-phosphate + Pi  (nucleus)
   Genes: SYNJ2 or OCRL or INPP5E or SYNJ1 or INPP5B

90. ATP:1-phosphatidyl-1D-myo-inositol-4-phosphate 5-phosphotransferase, EC 2.7.1.68
   1-phosphatidyl-1D-myo-inositol-4-phosphate + ATP -> ADP + H+ + phosphatidylinositol-4,5-bisphosphate  (nucleus)
   Genes: PIP5K1B or PIP5K1A or PIP5KL1 or PIP5K1C

91. 1-Phosphatidyl-1D-myo-inositol-4,5-bisphosphate inositoltrisphosphohydrolase, EC 3.1.4.11
   H2O + phosphatidylinositol-4,5-bisphosphate -> 1,2-diacylglycerol-LD-PI pool + D-myo-inositol-1,4,5-trisphosphate + H+  (nucleus)
   Genes: PLCB4 or PLCD4 or PLCG1 or PLCB2 or PLCE1 or PLCZ1 or PLCB3 or PLCD3 or PLCB1 or PLCD1 or PLCG2

92. phospholipase C beta (1-phosphatidyl-1D-myo-inositol-4-phosphate), EC 3.1.4.11
   1-phosphatidyl-1D-myo-inositol-4-phosphate + H2O -> 1,2-diacylglycerol-LD-PI pool + 1D-myo-inositol-1,4-bisphosphate + H+  (nucleus)
   Genes: PLCB1

93. phospholipase C beta (PI pool), EC 3.1.4.11
   H2O + PI pool -> 1,2-diacylglycerol-LD-PI pool + H+ + inositol-1-phosphate  (nucleus)
   Genes: PLCB1

Genes: PLCB4, PLCH1, PLCD4, PLCG1, PLCB2, PLCE1, PLCZ1, PLCH2, PLCB3, PLCD3, PLCB1, PLCD1, PLCG2, PLCXD2, PIK3C2B, ISYNA1, MIOX, IMPA1, IMPA2, PIK3C3, MTMR12, MTM1, PIKFYVE, MTMR7, MTMR1, MTMR2, MTMR8, TNS2, NT5DC3, FIG4, SGPP1, CTDSPL2, PTPRQ, MTMR6, DUSP11, MTMR14, INPPL1, PMPCA, INPP5F, ASB12, PLPP6, SACM1L, MDP1, PI4K2B, PI4KB, PI4K2A, PI4KA, PIK3C2A, PIK3C2G, PIK3R5, INPP4A, INPP4B, TPTE2, PTEN, PIP5K1B, PIP5K1A, PIP5KL1, PIP5K1C, SYNJ2, OCRL, INPP5E, SYNJ1, INPP5B, PIP4P2, PIP4P1, PIP4K2A, PIP4K2C, PIP4K2B, PIK3CA, PIK3R1, PIK3CB, PIK3R2, PIK3CG, PIK3R3, PIK3CD, INPP5A, INPP5K, INPP5J, INPP1, ITPKC, ITPKA, ITPKB, MINPP1, INPP5D, ITPK1, IPMK, IPPK, PHPT1, NT5C, NT5M, IP6K2, PPIP5K2, IP6K3, PPIP5K1, IP6K1, NUDT10, NUDT4, NUDT11, NUDT3